Squalene and cholesterol synthesis in Streptococcus pneumoniae GA47751
Subsystem of AGORA2 Streptococcus pneumoniae GA47751, a genome-scale metabolic model of Streptococcus pneumoniae GA47751, version 2.01. It holds 5 reactions and 4 genes.

reaction | equation | compartment | EC | gene rule | PMID
HMGCOAS: Hydroxymethylglutaryl CoA synthase | CoA + H+ + Hydroxymethylglutaryl-CoA <=> Acetoacetyl-CoA + Acetyl-CoA + H2O | cytosol | 2.3.3.10 | SPAR104_RS11660 | -
MEVK1c: Mevalonate Kinase (ATP) Cytosol | ATP + (R)-mevalonate => (R)-5-phosphonatomevalonate(3-) + ADP + H+ | cytosol | - | SPAR104_RS04785 | -
PMEVKc: Phosphomevalonate Kinase, Cytosol | (R)-5-phosphonatomevalonate(3-) + ATP => (R)-5-Diphosphomevalonate + ADP | cytosol | - | SPAR104_RS04795 | -
DPMVDc: Diphosphomevalonate Decarboxylase, Cytosol | (R)-5-Diphosphomevalonate + ATP => ADP + CO2 + Isopentenyl diphosphate + phosphate | cytosol | - | SPAR104_RS04790 | -
IPDDI: Isopentenyl-Diphosphate D-Isomerase | Isopentenyl diphosphate <=> Dimethylallyl diphosphate | cytosol | 5.3.3.2 | - | -